Organism: Homo sapiens
Category: Metabolite Pathway / Metabolic

## Reactions and transport
1. NADH + Dihydroxyacetone phosphate + Hydrogen Ion => NAD + Glycerol 3-phosphate; enzyme: Glycerol-3-phosphate dehydrogenase [NAD(+)], cytoplasmic (GPD1)
2. Dihomo-gamma-Linolenoyl-CoA + Glycerol 3-phosphate => Coenzyme A + LPA(20:3(8Z,11Z,14Z)/0:0); enzyme: Glycerol-3-phosphate acyltransferase 1, mitochondrial (GPAM)
3. Arachidonyl-CoA + LPA(20:3(8Z,11Z,14Z)/0:0) => Coenzyme A + PA(20:3(8Z,11Z,14Z)/20:4(5Z,8Z,11Z,14Z)); enzyme: 1-acyl-sn-glycerol-3-phosphate acyltransferase alpha (AGPAT1)
4. PA(20:3(8Z,11Z,14Z)/20:4(5Z,8Z,11Z,14Z)) + Water => DG(20:3(8Z,11Z,14Z)/20:4(5Z,8Z,11Z,14Z)/0:0) + Phosphate; enzyme: Phosphatidate phosphatase LPIN1 (LPIN1)
5. DG(20:3(8Z,11Z,14Z)/20:4(5Z,8Z,11Z,14Z)/0:0) + alpha-Linolenoyl-CoA => Coenzyme A + TG(20:3(8Z,11Z,14Z)/20:4(5Z,8Z,11Z,14Z)/18:3(9Z,12Z,15Z)); enzyme: Diacylglycerol O-acyltransferase 1 (DGAT1)

## Linked pathways
Glycolysis via Dihydroxyacetone phosphate

## Proteins
Glycerol-3-phosphate acyltransferase 1, mitochondrial (GPAM, Q9HCL2); Glycerol-3-phosphate dehydrogenase [NAD(+)], cytoplasmic (GPD1, P21695); 1-acyl-sn-glycerol-3-phosphate acyltransferase alpha (AGPAT1, Q99943); Diacylglycerol O-acyltransferase 1 (DGAT1, O75907); Phosphatidate phosphatase LPIN1 (LPIN1, Q14693)

## Metabolites
Arachidonyl-CoA; Coenzyme A; DG(20:3(8Z,11Z,14Z)/20:4(5Z,8Z,11Z,14Z)/0:0); Dihomo-gamma-Linolenoyl-CoA; Dihydroxyacetone phosphate; Glycerol 3-phosphate; Hydrogen Ion; LPA(20:3(8Z,11Z,14Z)/0:0); NAD; NADH; PA(20:3(8Z,11Z,14Z)/20:4(5Z,8Z,11Z,14Z)); Phosphate; TG(20:3(8Z,11Z,14Z)/20:4(5Z,8Z,11Z,14Z)/18:3(9Z,12Z,15Z)); Water; alpha-Linolenoyl-CoA

## Description
A triglyceride (TG, triacylglycerol, TAG, or triacylglyceride) is an ester derived from glycerol and three fatty acids. Triglycerides are the main constituents of body fat in humans and other animals, as well as vegetable fat. They are also present in the blood to enable the bidirectional transference of adipose fat and blood glucose from the liver, and are a major component of human skin oils. (Wikipedia) De novo biosynthesis of triglycerides is also known as the phosphatidic acid pathway, and it is mainly associated with the liver and adipose tissue. All membrane-localized enzymes are coloured dark green in the image. First, dihydroxyacetone phosphate (or glycerone phosphate) from glycolysis is used by the cytosolic enzyme glycerol-3-phosphate dehydrogenase [NAD(+)] to synthesize sn-glycerol 3-phosphate. Second, the mitochondrial outer membrane enzyme glycerol-3-phosphate acyltransferase esterifies an acyl-group to the sn-1 position of sn-glycerol 3-phosphate to form 1-acyl-sn-glycerol 3-phosphate (lysophosphatidic acid or LPA). The next three steps are localized to the endoplasmic reticulum membrane. The enzyme 1-acyl-sn-glycerol-3-phosphate acyltransferase converts LPA into phosphatidic acid (1,2-diacyl-sn-glycerol 3-phosphate) by esterifying an acyl-group to the sn-2 position of the glycerol backbone. Next, magnesium-dependent phosphatidate phosphatase catalyzes the conversion of phosphatidic acid into diacylglycerol. Last, the enzyme diacylglycerol O-acyltransferase synthesizes triacylglycerol from diacylglycerol and a fatty acyl-CoA.

## References
PMID 18238778, PMID 21873652, PMID 16214399, PMID 8944226, PMID 24549054, PMID 7772607, PMID 14702039, PMID 17974005

Pathway: De Novo Triacylglycerol Biosynthesis TG(20:3(8Z,11Z,14Z)/20:4(5Z,8Z,11Z,14Z)/18:3(9Z,12Z,15Z)) (SMP0035131, PW036033)